Glutathione metabolism in Helicobacter pylori UM032
Subsystem of 1311573.5 (emmamglass/PATHGENN), a genome-scale metabolic model of Helicobacter pylori UM032. It holds 9 reactions and 5 genes.
The model file names no subsystems; reactions are grouped by the subsystem or pathway that their identifiers have in BiGG, VMH, KEGG or MetaCyc, so a group may be only a fragment of its pathway.
Gene identifiers with a prefix, such as hpyr:K747_11265, appear to be sequence matches in KEGG and can belong to other species.

reaction | equation | compartment | EC | gene rule | PMID
S-adenosylmethioninamine:cadaverine 3-aminopropyltransferase | Cadaverine + S-Adenosylmethioninamine ⇌ Aminopropylcadaverine + H+ + 5-Methylthioadenosine | cytosol | 2.5.1.16 | hpyr:K747_11265 | -
Isocitrate Dehydrogenase (Nadp+) | NADP + Isocitrate → NADPH + CO2 + 2-Oxoglutarate | cytosol | 1.1.1.42 | hpyr:K747_12750 | -
(5-Glutamyl)-peptide:amino-acid 5-glutamyltransferase | R-S-Glutathione + H2O ⇌ R-S-Cysteinylglycine + L-Glutamate | cytosol | 2.3.2.2 | hey:MWE_1302 | -
Glutathione Gamma-Glutamylaminopeptidase | H2O + GSH ⇌ L-Glutamate + Cys-Gly | cytosol | 2.3.2.2, 3.4.19.13 | hey:MWE_1302 | -
L-cysteinylglycine dipeptidase | Cys-Gly + H2O ⇌ Glycine + L-Cysteine | cytosol | 3.4.11.1, 3.4.11.2, 3.4.11.23 | hpyr:K747_06920 | -
Cytosol Aminopeptidase | R-S-Cysteinylglycine + H2O ⇌ R-S-Alanine + Glycine | cytosol | 3.4.11.1, 3.4.11.2, 3.4.11.23 | hpyr:K747_06920 | -
Glutathione:L-Amino-Acid 5-Glutamyltransferase | L-Amino acid + GSH ⇌ (5-L-Glutamyl)-L-amino acid + Cys-Gly | cytosol | 2.3.2.2 | hey:MWE_1302 | -
gamma-L-Glutamyl-L-cysteinyl-glycine:spermidine ligase (ADP-forming) | ATP + GSH + Spermidine → Glutathionylspermidine + ADP + Phosphate + H+ | cytosol | 6.3.1.8, 6.3.1.9 | gni:GNIT_0241 | -
gamma-L-Glutamyl-L-cysteinyl-glycine:spermidine amidase | H2O + Glutathionylspermidine ⇌ GSH + Spermidine | cytosol | 3.5.1.-, 3.5.1.78 | gni:GNIT_0241 | -